4-amino-2-methyl-5-diphosphomethylpyrimidine biosynthesis in Diaphorobacter nitroreducens
Subsystem of Diaphorobacter-nitroreducens (paromita98/RECONSTRUCTION-OF-GENOME-SCALE-METABOLIC-MODEL), a genome-scale metabolic model of Diaphorobacter nitroreducens. It holds 3 reactions and 1 gene.

- H2O + NAD + AIR -> 4 H+ + NADH + 2 Formate + 4-Amino-5-phosphomethyl-2-methylpyrimidine in the cytosol. 4-amino-2-methyl-5-phosphomethylpyrimidine synthetase (EC 4.1.99.17), encoded by NZ_CP016278_1_3832878_3834653.
- H+ + ATP + 4-Amino-5-phosphomethyl-2-methylpyrimidine <-> ADP + 4-Amino-2-methyl-5-diphosphomethylpyrimidine in the cytosol. ATP:4-amino-2-methyl-5-phosphomethylpyrimidine phosphotransferase (EC 2.7.4.7), no gene assigned.
- S-Adenosyl-L-methionine + AIR -> 2 H+ + Formate + L-Methionine + 4-Amino-5-phosphomethyl-2-methylpyrimidine + 5'-Deoxyadenosine + CO in the cytosol. thiC (gene name) (EC 4.1.99.17), encoded by NZ_CP016278_1_3832878_3834653.